One subsystem of AGORA2 Salmonella enterica subsp enterica serovar Bareilly str 07 0873, a genome-scale metabolic model of Salmonella enterica subsp enterica serovar Bareilly str 07 0873, version 2.01: 421 reactions (part 2 of 2).

209. glycerol-3-phosphate transport in via proton symport irreversible, periplasmatic
   Glycerol 3-phosphate [periplasm] + proton [periplasm] → Glycerol 3-phosphate [cytosol] + proton [cytosol]

210. Gly-Cys diffusion extracellular to periplasm
   Gly-Cys [extracellular space] ⇌ Gly-Cys [periplasm]

211. Gly-Cys ABC transporter, periplasmatic
   ATP [cytosol] + Gly-Cys [periplasm] + Water [cytosol] → ADP [cytosol] + Gly-Cys [cytosol] + proton [cytosol] + hydrogenphosphate [cytosol]

212. Glycerol diffusion extracellular to periplasm
   Glycerol [extracellular space] ⇌ Glycerol [periplasm]

213. Glycerol Transport via Channel, periplasmatic
   Glycerol [cytosol] ⇌ Glycerol [periplasm]

214. Glycyl-L-glutamine diffusion extracellular to periplasm
   Glycyl-L-glutamine [extracellular space] ⇌ Glycyl-L-glutamine [periplasm]

215. Glycyl-L-glutamine transport via ABC system, periplasmatic
   ATP [cytosol] + Glycyl-L-glutamine [periplasm] + Water [cytosol] → ADP [cytosol] + Glycyl-L-glutamine [cytosol] + proton [cytosol] + hydrogenphosphate [cytosol]

216. Glycyl-L-glutamate diffusion extracellular to periplasm
   Glycyl-L-glutamate [extracellular space] ⇌ Glycyl-L-glutamate [periplasm]

217. Glycyl-L-glutamate transport via ABC system, periplasmatic
   ATP [cytosol] + Glycyl-L-glutamate [periplasm] + Water [cytosol] → ADP [cytosol] + Glycyl-L-glutamate [cytosol] + proton [cytosol] + hydrogenphosphate [cytosol]

218. Glycylleucine diffusion extracellular to periplasm
   Glycylleucine [extracellular space] ⇌ Glycylleucine [periplasm]

219. Transport of Glycylleucine by the Apical Pept1 Amino Acid Transporters, periplasmatic
   Glycylleucine [periplasm] + proton [periplasm] → Glycylleucine [cytosol] + proton [cytosol]

220. Glycyl-L-methionine diffusion extracellular to periplasm
   Glycyl-L-methionine [extracellular space] ⇌ Glycyl-L-methionine [periplasm]

221. Glycyl-L-methionine transport via ABC system, periplasmatic
   ATP [cytosol] + Glycyl-L-methionine [periplasm] + Water [cytosol] → ADP [cytosol] + Glycyl-L-methionine [cytosol] + proton [cytosol] + hydrogenphosphate [cytosol]

222. Glycylphenylalanine diffusion extracellular to periplasm
   Glycylphenylalanine [extracellular space] ⇌ Glycylphenylalanine [periplasm]

223. Glycyl-L-phenylalanine transport via ABC system, periplasmatic
   ATP [cytosol] + Glycylphenylalanine [periplasm] + Water [cytosol] → ADP [cytosol] + Glycylphenylalanine [cytosol] + proton [cytosol] + hydrogenphosphate [cytosol]

224. Glycylproline diffusion extracellular to periplasm
   Glycylproline [extracellular space] ⇌ Glycylproline [periplasm]

225. Glycyl-L-proline transport via ABC system, periplasmatic
   ATP [cytosol] + Glycylproline [periplasm] + Water [cytosol] → ADP [cytosol] + Glycylproline [cytosol] + proton [cytosol] + hydrogenphosphate [cytosol]

226. Glycyl-L-tyrosine diffusion extracellular to periplasm
   Glycyl-L-tyrosine [extracellular space] ⇌ Glycyl-L-tyrosine [periplasm]

227. Glycyl-L-tyrosine transport via ABC system, periplasmatic
   ATP [cytosol] + Glycyl-L-tyrosine [periplasm] + Water [cytosol] → ADP [cytosol] + Glycyl-L-tyrosine [cytosol] + proton [cytosol] + hydrogenphosphate [cytosol]

228. Glycine diffusion extracellular to periplasm
   Glycine [extracellular space] ⇌ Glycine [periplasm]

229. Glycine Reversible Transport via Proton Symport, periplasmatic
   Glycine [periplasm] + proton [periplasm] ⇌ Glycine [cytosol] + proton [cytosol]

230. Water diffusion extracellular to periplasm
   Water [extracellular space] ⇌ Water [periplasm]

231. H2O Transport via Diffusion, periplasmatic
   Water [periplasm] ⇌ Water [cytosol]

232. Hydrogen sulfide diffusion extracellular to periplasm
   Hydrogen sulfide [extracellular space] ⇌ Hydrogen sulfide [periplasm]

233. h2s transport (diffusion), periplasmatic
   Hydrogen sulfide [periplasm] ⇌ Hydrogen sulfide [cytosol]

234. Hexadecanoate (n-C16:0) diffusion extracellular to periplasm
   Hexadecanoate (n-C16:0) [extracellular space] ⇌ Hexadecanoate (n-C16:0) [periplasm]

235. Hexadecanoate transport via proton symport, periplasmatic
   proton [periplasm] + Hexadecanoate (n-C16:0) [periplasm] → proton [cytosol] + Hexadecanoate (n-C16:0) [cytosol]

236. Mercury (Hg+2) ABC transporter, periplasmatic
   ATP [cytosol] + Water [cytosol] + Hg2+ [cytosol] → ADP [cytosol] + proton [cytosol] + Hg2+ [periplasm] + hydrogenphosphate [cytosol]

237. Hg2+ diffusion extracellular to periplasm
   Hg2+ [extracellular space] ⇌ Hg2+ [periplasm]

238. L-histidine diffusion extracellular to periplasm
   L-histidine [extracellular space] ⇌ L-histidine [periplasm]

239. Transport of L-Histidine by Y+ Transporter, periplasmatic
   L-histidine [cytosol] ⇌ L-histidine [periplasm]

240. L-histidine transport via ABC system, periplasmatic, EC 3.6.3.21
   ATP [cytosol] + Water [cytosol] + L-histidine [periplasm] → ADP [cytosol] + proton [cytosol] + L-histidine [cytosol] + hydrogenphosphate [cytosol]

241. L histidine transport in via proton symport, periplasmatic
   proton [periplasm] + L-histidine [periplasm] → proton [cytosol] + L-histidine [cytosol]

242. Hypoxanthine diffusion extracellular to periplasm
   Hypoxanthine [extracellular space] ⇌ Hypoxanthine [periplasm]

243. Hypoxanthine Transport, periplasmatic
   Hypoxanthine [periplasm] ⇌ Hypoxanthine [cytosol]

244. proton diffusion extracellular to periplasm
   proton [extracellular space] ⇌ proton [periplasm]

245. L-Idonate diffusion extracellular to periplasm
   L-Idonate [extracellular space] ⇌ L-Idonate [periplasm]

246. L-idonate transport via proton symport, reversible, periplasmatic, EC 3.6.3
   proton [periplasm] + L-Idonate [periplasm] ⇌ proton [cytosol] + L-Idonate [cytosol]

247. L-isoleucine diffusion extracellular to periplasm
   L-isoleucine [extracellular space] ⇌ L-isoleucine [periplasm]

248. L-isoleucine transport via ABC system, periplasmatic
   ATP [cytosol] + Water [cytosol] + L-isoleucine [periplasm] → ADP [cytosol] + proton [cytosol] + L-isoleucine [cytosol] + hydrogenphosphate [cytosol]

249. L-isoleucine reversible transport via proton symport, periplasmatic
   proton [periplasm] + L-isoleucine [periplasm] ⇌ proton [cytosol] + L-isoleucine [cytosol]

250. Indole diffusion extracellular to periplasm
   Indole [extracellular space] ⇌ Indole [periplasm]

251. Indole transport via proton symport, reversible, periplasmatic
   proton [periplasm] + Indole [periplasm] ⇌ proton [cytosol] + Indole [cytosol]

252. Isoniazid diffusion extracellular to periplasm
   Isoniazid [extracellular space] ⇌ Isoniazid [periplasm]

253. Isoniazid permease, periplasmatic
   Isoniazid [periplasm] ⇌ Isoniazid [cytosol]

254. potassium diffusion extracellular to periplasm
   potassium [extracellular space] ⇌ potassium [periplasm]

255. potassium transport via uniport reversible (facilitated diffusion), periplasmatic
   potassium [periplasm] ⇌ potassium [cytosol]

256. potassium proton antiporter irreversible, periplasmatic
   proton [periplasm] + potassium [cytosol] → proton [cytosol] + potassium [periplasm]

257. D-lactate diffusion extracellular to periplasm
   D-lactate [extracellular space] ⇌ D-lactate [periplasm]

258. D-Lactate Transport via Proton Symport, periplasmatic
   proton [periplasm] + D-lactate [periplasm] ⇌ proton [cytosol] + D-lactate [cytosol]

259. L-lactate diffusion extracellular to periplasm
   L-lactate [extracellular space] ⇌ L-lactate [periplasm]

260. L-Lactate Reversible Transport via Proton Symport, periplasmatic
   proton [periplasm] + L-lactate [periplasm] ⇌ proton [cytosol] + L-lactate [cytosol]

261. L-leucine diffusion extracellular to periplasm
   L-leucine [extracellular space] ⇌ L-leucine [periplasm]

262. L-leucine transport via ABC system, periplasmatic
   ATP [cytosol] + Water [cytosol] + L-leucine [periplasm] → ADP [cytosol] + proton [cytosol] + L-leucine [cytosol] + hydrogenphosphate [cytosol]

263. L-leucine reversible transport via proton symport, periplasmatic
   proton [periplasm] + L-leucine [periplasm] ⇌ proton [cytosol] + L-leucine [cytosol]

264. Glycodeoxycholic Acid diffusion extracellular to periplasm
   Glycodeoxycholic Acid [extracellular space] ⇌ Glycodeoxycholic Acid [periplasm]

265. Maltohexaose diffusion extracellular to periplasm
   Maltohexaose [extracellular space] ⇌ Maltohexaose [periplasm]

266. maltohexaose transport via ABC system, periplasmatic
   ATP [cytosol] + Water [cytosol] + Maltohexaose [periplasm] → ADP [cytosol] + proton [cytosol] + Maltohexaose [cytosol] + hydrogenphosphate [cytosol]

267. maltotriose diffusion extracellular to periplasm
   maltotriose [extracellular space] ⇌ maltotriose [periplasm]

268. Maltotriose transport via ABC system, periplasmatic, EC 3.6.3
   ATP [cytosol] + Water [cytosol] + maltotriose [periplasm] → ADP [cytosol] + proton [cytosol] + maltotriose [cytosol] + hydrogenphosphate [cytosol]

269. Maltose diffusion extracellular to periplasm
   Maltose [extracellular space] ⇌ Maltose [periplasm]

270. maltose transport via ABC system, periplasmatic, EC 3.6.3.19
   ATP [cytosol] + Water [cytosol] + Maltose [periplasm] → ADP [cytosol] + proton [cytosol] + Maltose [cytosol] + hydrogenphosphate [cytosol]

271. maltose transport via PEP:Pyr PTS, periplasmatic
   Maltose [periplasm] + Phosphoenolpyruvate [cytosol] → Maltose 6-phosphate [cytosol] + Pyruvate [cytosol]

272. (S)-malate(2-) diffusion extracellular to periplasm
   L-malate [extracellular space] ⇌ L-malate [periplasm]

273. na1[c]/malate symporter, periplasmatic
   L-malate [periplasm] + Sodium [periplasm] ⇌ L-malate [cytosol] + Sodium [cytosol]

274. L-malate reversible transport via proton symport, periplasmatic
   proton [periplasm] + L-malate [periplasm] ⇌ proton [cytosol] + L-malate [cytosol]

275. Malate transport via proton symport (2 H), periplasmatic
   2 proton [periplasm] + L-malate [periplasm] → 2 proton [cytosol] + L-malate [cytosol]

276. D-Mannose 6-phosphate diffusion extracellular to periplasm
   D-Mannose 6-phosphate [extracellular space] ⇌ D-Mannose 6-phosphate [periplasm]

277. Mannose-6-phosphate transport via phosphate antiport, periplasmatic
   D-Mannose 6-phosphate [periplasm] + 2 hydrogenphosphate [cytosol] → D-Mannose 6-phosphate [cytosol] + 2 hydrogenphosphate [periplasm]

278. mannotriose (beta-1,4) diffusion extracellular to periplasm
   mannotriose (beta-1,4) [extracellular space] ⇌ mannotriose (beta-1,4) [periplasm]

279. mannotriose transport via ABC transporter, periplasmatic
   ATP [cytosol] + Water [cytosol] + mannotriose (beta-1,4) [periplasm] → ADP [cytosol] + proton [cytosol] + mannotriose (beta-1,4) [cytosol] + hydrogenphosphate [cytosol]

280. D-Mannose diffusion extracellular to periplasm
   D-Mannose [extracellular space] ⇌ D-Mannose [periplasm]

281. mannose transport via ABC transporter, periplasmatic
   ATP [cytosol] + Water [cytosol] + D-Mannose [periplasm] → ADP [cytosol] + proton [cytosol] + D-Mannose [cytosol] + hydrogenphosphate [cytosol]

282. D-mannose transport via PEP:Pyr PTS, periplasmatic
   D-Mannose [periplasm] + Phosphoenolpyruvate [cytosol] → D-Mannose 6-phosphate [cytosol] + Pyruvate [cytosol]

283. Melibiose diffusion extracellular to periplasm
   Melibiose [extracellular space] ⇌ Melibiose [periplasm]

284. melibiose transport via ABC system (import), periplasmatic
   ATP [cytosol] + Water [cytosol] + Melibiose [periplasm] → ADP [cytosol] + proton [cytosol] + Melibiose [cytosol] + hydrogenphosphate [cytosol]

285. Melibiose transport in via symport, reversible, periplasmatic
   proton [periplasm] + Melibiose [periplasm] ⇌ proton [cytosol] + Melibiose [cytosol]

286. methanol diffusion extracellular to periplasm
   methanol [extracellular space] ⇌ methanol [periplasm]

287. Methanol Diffusion, periplasmatic
   methanol [periplasm] ⇌ methanol [cytosol]

288. L-methionyl-L-alanine diffusion extracellular to periplasm
   L-methionyl-L-alanine [extracellular space] ⇌ L-methionyl-L-alanine [periplasm]

289. L-methionyl-L-alanine transport via ABC system, periplasmatic
   ATP [cytosol] + Water [cytosol] + L-methionyl-L-alanine [periplasm] → ADP [cytosol] + proton [cytosol] + L-methionyl-L-alanine [cytosol] + hydrogenphosphate [cytosol]

290. L-methionine-R-sulfoxide diffusion extracellular to periplasm
   L-methionine-R-sulfoxide [extracellular space] ⇌ L-methionine-R-sulfoxide [periplasm]

291. L-methionine R-oxide transport via ABC system, periplasmatic
   ATP [cytosol] + Water [cytosol] + L-methionine-R-sulfoxide [periplasm] → ADP [cytosol] + proton [cytosol] + L-methionine-R-sulfoxide [cytosol] + hydrogenphosphate [cytosol]

292. L-Methionine Sulfoxide diffusion extracellular to periplasm
   L-Methionine Sulfoxide [extracellular space] ⇌ L-Methionine Sulfoxide [periplasm]

293. L-methionine S-oxide transport via ABC system, periplasmatic
   ATP [cytosol] + Water [cytosol] + L-Methionine Sulfoxide [periplasm] → ADP [cytosol] + proton [cytosol] + L-Methionine Sulfoxide [cytosol] + hydrogenphosphate [cytosol]

294. D-Methionine diffusion extracellular to periplasm
   D-Methionine [extracellular space] ⇌ D-Methionine [periplasm]

295. D-methionine transport via ABC system, periplasmatic
   ATP [cytosol] + Water [cytosol] + D-Methionine [periplasm] → ADP [cytosol] + proton [cytosol] + D-Methionine [cytosol] + hydrogenphosphate [cytosol]

296. L-methionine diffusion extracellular to periplasm
   L-methionine [extracellular space] ⇌ L-methionine [periplasm]

297. L-methionine transport via ABC system, periplasmatic
   ATP [cytosol] + Water [cytosol] + L-methionine [periplasm] → ADP [cytosol] + proton [cytosol] + L-methionine [cytosol] + hydrogenphosphate [cytosol]

298. magnesium diffusion extracellular to periplasm
   magnesium [extracellular space] ⇌ magnesium [periplasm]

299. magnesium transport via ABC system, periplasmatic
   ATP [cytosol] + Water [cytosol] + magnesium [periplasm] → ADP [cytosol] + proton [cytosol] + magnesium [cytosol] + hydrogenphosphate [cytosol]

300. magnesium transport in/out via permease (no H+), periplasmatic
   magnesium [cytosol] ⇌ magnesium [periplasm]

301. Menaquinone Secretion/ Uptake (Menaquinone 8), periplasmatic
   Menaquinone 8 [cytosol] ⇌ Menaquinone 8 [periplasm]

302. Menaquinone 8 diffusion extracellular to periplasm
   Menaquinone 8 [extracellular space] ⇌ Menaquinone 8 [periplasm]

303. Mn2+ diffusion extracellular to periplasm
   Mn2+ [extracellular space] ⇌ Mn2+ [periplasm]

304. manganese transport via ABC system, periplasmatic
   ATP [cytosol] + Water [cytosol] + Mn2+ [periplasm] → ADP [cytosol] + proton [cytosol] + Mn2+ [cytosol] + hydrogenphosphate [cytosol]

305. manganese transport in via proton symport, periplasmatic
   proton [periplasm] + Mn2+ [periplasm] → proton [cytosol] + Mn2+ [cytosol]

306. D-Mannitol diffusion extracellular to periplasm
   D-Mannitol [extracellular space] ⇌ D-Mannitol [periplasm]

307. mannitol transport via PEP:Pyr PTS, periplasmatic
   D-Mannitol [periplasm] + Phosphoenolpyruvate [cytosol] → D-Mannitol 1-phosphate [cytosol] + Pyruvate [cytosol]

308. Sodium diffusion extracellular to periplasm
   Sodium [extracellular space] ⇌ Sodium [periplasm]

309. sodium transport out via proton antiport, periplasmatic
   proton [periplasm] + Sodium [cytosol] → proton [cytosol] + Sodium [periplasm]

310. Nitrosochloramphenicol diffusion extracellular to periplasm
   Nitrosochloramphenicol [extracellular space] ⇌ Nitrosochloramphenicol [periplasm]

311. Transport of Ammonium ion, periplasmatic
   Ammonium [periplasm] ⇌ Ammonium [cytosol]

312. Ammonium diffusion extracellular to periplasm
   Ammonium [extracellular space] ⇌ Ammonium [periplasm]

313. nickel diffusion extracellular to periplasm
   nickel [extracellular space] ⇌ nickel [periplasm]

314. nickel transport via ABC system, periplasmatic
   ATP [cytosol] + Water [cytosol] + nickel [periplasm] → ADP [cytosol] + proton [cytosol] + nickel [cytosol] + hydrogenphosphate [cytosol]

315. NMN diffusion extracellular to periplasm
   NMN [extracellular space] ⇌ NMN [periplasm]

316. NMN permease, periplasmatic
   NMN [periplasm] → NMN [cytosol]

317. Nitrite diffusion extracellular to periplasm
   Nitrite [extracellular space] ⇌ Nitrite [periplasm]

318. nitrite transport in via proton symport, irreversible, periplasmatic
   proton [periplasm] + Nitrite [periplasm] → proton [cytosol] + Nitrite [cytosol]

319. nitrate transport in via nitrite antiport, periplasmatic
   Nitrite [cytosol] + Nitrate [periplasm] → Nitrite [periplasm] + Nitrate [cytosol]

320. Nitrate diffusion extracellular to periplasm
   Nitrate [extracellular space] ⇌ Nitrate [periplasm]

321. nitrate transport in via proton symport, periplasmatic
   proton [periplasm] + Nitrate [periplasm] → proton [cytosol] + Nitrate [cytosol]

322. Nitrazepam, Benzalin, Neozepam diffusion extracellular to periplasm
   Nitrazepam, Benzalin, Neozepam [extracellular space] ⇌ Nitrazepam, Benzalin, Neozepam [periplasm]

323. O2 transport in via diffusion, periplasmatic
   O2 [periplasm] → O2 [cytosol]

324. O2 diffusion extracellular to periplasm
   O2 [extracellular space] ⇌ O2 [periplasm]

325. Oxaloacetate diffusion extracellular to periplasm, EC 5.3.2.2
   Oxaloacetate [extracellular space] ⇌ Oxaloacetate [periplasm]

326. Oxaloacetate transport in via proton symport reversible, periplasmatic
   proton [periplasm] + Oxaloacetate [periplasm] ⇌ proton [cytosol] + Oxaloacetate [cytosol]

327. octadecanoate (n-C18:0) diffusion extracellular to periplasm
   octadecanoate (n-C18:0) [extracellular space] ⇌ octadecanoate (n-C18:0) [periplasm]

328. Octadecanoate transport via proton symport, periplasmatic
   proton [periplasm] + octadecanoate (n-C18:0) [periplasm] → proton [cytosol] + octadecanoate (n-C18:0) [cytosol]

329. Oxalate secretion by diffusion, periplasmatic
   oxalate(2-) [cytosol] → oxalate(2-) [periplasm]

330. oxalate(2-) diffusion extracellular to periplasm
   oxalate(2-) [extracellular space] ⇌ oxalate(2-) [periplasm]

331. Lead diffusion extracellular to periplasm
   Lead [extracellular space] ⇌ Lead [periplasm]

332. Lead (Pb+2) ABC transporter, periplasmatic
   ATP [cytosol] + Water [cytosol] + Lead [cytosol] → ADP [cytosol] + proton [cytosol] + Lead [periplasm] + hydrogenphosphate [cytosol]

333. p-Cresol diffusion extracellular to periplasm
   p-Cresol [extracellular space] ⇌ p-Cresol [periplasm]

334. p-cresol transport via proton symport, periplasmatic
   proton [periplasm] + p-Cresol [periplasm] ⇌ proton [cytosol] + p-Cresol [cytosol]

335. Protoheme diffusion extracellular to periplasm
   Protoheme [extracellular space] ⇌ Protoheme [periplasm]

336. Heme transport via ABC system, periplasmatic
   ATP [cytosol] + Water [cytosol] + Protoheme [periplasm] → ADP [cytosol] + proton [cytosol] + Protoheme [cytosol] + hydrogenphosphate [cytosol]

337. L-phenylalanine diffusion extracellular to periplasm
   L-phenylalanine [extracellular space] ⇌ L-phenylalanine [periplasm]

338. L-phenylalanine transport via proton symport, periplasmatic
   proton [periplasm] + L-phenylalanine [periplasm] → proton [cytosol] + L-phenylalanine [cytosol]

339. Transport of L-Phenylalanine  via Diffusion, periplasmatic
   L-phenylalanine [periplasm] ⇌ L-phenylalanine [cytosol]

340. Pimelate diffusion extracellular to periplasm
   Pimelate [extracellular space] ⇌ Pimelate [periplasm]

341. pimelate transport via diffusion, reversible, periplasmatic
   Pimelate [periplasm] ⇌ Pimelate [cytosol]

342. phosphate transport via ABC system, periplasmatic
   ATP [cytosol] + Water [cytosol] + hydrogenphosphate [periplasm] → ADP [cytosol] + proton [cytosol] + 2 hydrogenphosphate [cytosol]

343. PIt6b irreversible, periplasmatic
   proton [periplasm] + hydrogenphosphate [periplasm] → proton [cytosol] + hydrogenphosphate [cytosol]

344. PIt7ir, periplasmatic
   3 Sodium [periplasm] + hydrogenphosphate [periplasm] → 3 Sodium [cytosol] + hydrogenphosphate [cytosol]

345. hydrogenphosphate diffusion extracellular to periplasm
   hydrogenphosphate [extracellular space] ⇌ hydrogenphosphate [periplasm]

346. (R)-Pantothenate diffusion extracellular to periplasm
   (R)-Pantothenate [extracellular space] ⇌ (R)-Pantothenate [periplasm]

347. Pantothenate sodium symporter, periplasmatic
   Sodium [periplasm] + (R)-Pantothenate [periplasm] → Sodium [cytosol] + (R)-Pantothenate [cytosol]

348. Propionate transport via proton symport reversible, periplasmatic
   proton [cytosol] + Propionate [cytosol] ⇌ proton [periplasm] + Propionate [periplasm]

349. propionate diffusion extracellular to periplasm
   Propionate [extracellular space] ⇌ Propionate [periplasm]

350. Diphosphate exporter, periplasmatic
   Diphosphate [cytosol] → Diphosphate [periplasm]

351. Diphosphate diffusion extracellular to periplasm
   Diphosphate [extracellular space] ⇌ Diphosphate [periplasm]

352. Phenylpropanoate diffusion extracellular to periplasm
   Phenylpropanoate [extracellular space] ⇌ Phenylpropanoate [periplasm]

353. 3-phenylpropionate transport via proton symport, reversible, periplasmatic
   proton [periplasm] + Phenylpropanoate [periplasm] ⇌ proton [cytosol] + Phenylpropanoate [cytosol]

354. L-proline diffusion extracellular to periplasm
   L-proline [extracellular space] ⇌ L-proline [periplasm]

355. Transport of Proline via Pat4, periplasmatic
   L-proline [periplasm] ⇌ L-proline [cytosol]

356. L-proline transport via ABC system, periplasmatic
   ATP [cytosol] + Water [cytosol] + L-proline [periplasm] → ADP [cytosol] + proton [cytosol] + hydrogenphosphate [cytosol] + L-proline [cytosol]

357. L proline transport in via proton symport, periplasmatic
   proton [periplasm] + L-proline [periplasm] → proton [cytosol] + L-proline [cytosol]

358. Na+/Proline-L Symporter, periplasmatic
   Sodium [periplasm] + L-proline [periplasm] → Sodium [cytosol] + L-proline [cytosol]

359. Putrescine diffusion extracellular to periplasm
   Putrescine [extracellular space] ⇌ Putrescine [periplasm]

360. Putrescine-ABC transport, periplasmatic, EC 3.6.3.31
   ATP [cytosol] + Water [cytosol] + Putrescine [periplasm] → ADP [cytosol] + proton [cytosol] + hydrogenphosphate [cytosol] + Putrescine [cytosol]

361. putrescine transport in via proton symport, periplasmatic
   proton [periplasm] + Putrescine [periplasm] → proton [cytosol] + Putrescine [cytosol]

362. pyruvate diffusion extracellular to periplasm
   Pyruvate [extracellular space] ⇌ Pyruvate [periplasm]

363. D-ribose diffusion extracellular to periplasm
   D-ribose [extracellular space] ⇌ D-ribose [periplasm]

364. D-ribose transport via ABC system, periplasmatic, EC 3.6.3.17
   ATP [cytosol] + Water [cytosol] + D-ribose [periplasm] → ADP [cytosol] + proton [cytosol] + hydrogenphosphate [cytosol] + D-ribose [cytosol]

365. D-ribose transport out via ABC system, periplasmatic
   ATP [cytosol] + Water [cytosol] + D-ribose [cytosol] → ADP [cytosol] + proton [cytosol] + hydrogenphosphate [cytosol] + D-ribose [periplasm]

366. L-Rhamnose diffusion extracellular to periplasm
   L-Rhamnose [extracellular space] ⇌ L-Rhamnose [periplasm]

367. L-rhamnose transport via proton symport, periplasmatic
   proton [periplasm] + L-Rhamnose [periplasm] ⇌ proton [cytosol] + L-Rhamnose [cytosol]

368. Salicin diffusion extracellular to periplasm
   Salicin [extracellular space] ⇌ Salicin [periplasm]

369. salicin transport via PEP:Pyr PTS, periplasmatic
   Phosphoenolpyruvate [cytosol] + Salicin [periplasm] → Pyruvate [cytosol] + Salicin 6-phosphate [cytosol]

370. D-glucitol diffusion extracellular to periplasm
   D-glucitol [extracellular space] ⇌ D-glucitol [periplasm]

371. D sorbitol transport via PEPPyr PTS, periplasmatic
   Phosphoenolpyruvate [cytosol] + D-glucitol [periplasm] → Pyruvate [cytosol] + D-Sorbitol 6-phosphate [cytosol]

372. D sorbitol transport in via proton symport, periplasmatic
   proton [periplasm] + D-glucitol [periplasm] ⇌ proton [cytosol] + D-glucitol [cytosol]

373. selenite diffusion extracellular to periplasm
   selenite [extracellular space] ⇌ selenite [periplasm]

374. selenate diffusion extracellular to periplasm
   selenate [extracellular space] ⇌ selenate [periplasm]

375. D-serine diffusion extracellular to periplasm
   D-serine [extracellular space] ⇌ D-serine [periplasm]

376. d_Serine transport via proton symport, periplasmatic
   proton [periplasm] + D-serine [periplasm] ⇌ proton [cytosol] + D-serine [cytosol]

377. L-serine diffusion extracellular to periplasm
   L-serine [extracellular space] ⇌ L-serine [periplasm]

378. Major Facilitator (Mfs) Tcdb:2.A.18.8.1, periplasmatic
   proton [periplasm] + L-serine [periplasm] → proton [cytosol] + L-serine [cytosol]

379. Major Facilitator (Mfs) Tcdb:2.A.1.44.1, periplasmatic
   L-serine [periplasm] ⇌ L-serine [cytosol]

380. Siroheme diffusion extracellular to periplasm
   Siroheme [extracellular space] ⇌ Siroheme [periplasm]

381. Siroheme transport via ABC system, periplasmatic
   ATP [cytosol] + Water [cytosol] + Siroheme [periplasm] → ADP [cytosol] + proton [cytosol] + hydrogenphosphate [cytosol] + Siroheme [cytosol]

382. sulfate diffusion extracellular to periplasm
   sulfate [extracellular space] ⇌ sulfate [periplasm]

383. sulfate transport via ABC system, periplasmatic, EC 3.6.3.25
   ATP [cytosol] + Water [cytosol] + sulfate [periplasm] → ADP [cytosol] + proton [cytosol] + hydrogenphosphate [cytosol] + sulfate [cytosol]

384. Spermidine diffusion extracellular to periplasm
   Spermidine [extracellular space] ⇌ Spermidine [periplasm]

385. spermidine transport via ABC system, periplasmatic, EC 3.6.3.31
   ATP [cytosol] + Water [cytosol] + Spermidine [periplasm] → ADP [cytosol] + proton [cytosol] + hydrogenphosphate [cytosol] + Spermidine [cytosol]

386. Sucrose diffusion extracellular to periplasm
   Sucrose [extracellular space] ⇌ Sucrose [periplasm]

387. sucrose transport via PEP:Pyr PTS, periplasmatic
   Phosphoenolpyruvate [cytosol] + Sucrose [periplasm] → Pyruvate [cytosol] + Sucrose 6-phosphate [cytosol]

388. Taurine diffusion extracellular to periplasm
   Taurine [extracellular space] ⇌ Taurine [periplasm]

389. Taurocholate diffusion extracellular to periplasm
   taurocholate [extracellular space] ⇌ taurocholate [periplasm]

390. taurochenodeoxycholate diffusion extracellular to periplasm
   taurochenodeoxycholate [extracellular space] ⇌ taurochenodeoxycholate [periplasm]

391. Taurodeoxycholic acid diffusion extracellular to periplasm
   Taurodeoxycholic acid [extracellular space] ⇌ Taurodeoxycholic acid [periplasm]

392. Thiamin diffusion extracellular to periplasm
   Thiamin [extracellular space] ⇌ Thiamin [periplasm]

393. thiamine transport via ABC system, periplasmatic
   ATP [cytosol] + Water [cytosol] + Thiamin [periplasm] → ADP [cytosol] + proton [cytosol] + hydrogenphosphate [cytosol] + Thiamin [cytosol]

394. L-threonine diffusion extracellular to periplasm
   L-threonine [extracellular space] ⇌ L-threonine [periplasm]

395. L-threonine reversible transport via proton symport, periplasmatic
   proton [periplasm] + L-threonine [periplasm] ⇌ proton [cytosol] + L-threonine [cytosol]

396. Trimethylamine N-oxide diffusion extracellular to periplasm
   Trimethylamine N-oxide [extracellular space] ⇌ Trimethylamine N-oxide [periplasm]

397. trimethylamine diffusion extracellular to periplasm
   trimethylamine [extracellular space] ⇌ trimethylamine [periplasm]

398. Trehalose diffusion extracellular to periplasm
   Trehalose [extracellular space] ⇌ Trehalose [periplasm]

399. trehalose transport via PEP:Pyr PTS, periplasmatic, EC 2.7.1.69
   Phosphoenolpyruvate [cytosol] + Trehalose [periplasm] → Pyruvate [cytosol] + alpha,alpha-Trehalose 6-phosphate [cytosol]

400. L-tryptophan diffusion extracellular to periplasm
   L-tryptophan [extracellular space] ⇌ L-tryptophan [periplasm]

401. L-tryptophan reversible transport via proton symport, periplasmatic
   proton [periplasm] + L-tryptophan [periplasm] ⇌ proton [cytosol] + L-tryptophan [cytosol]

402. thiosulfate(2-) diffusion extracellular to periplasm
   thiosulfate(2-) [extracellular space] ⇌ thiosulfate(2-) [periplasm]

403. thiosulfate transport via ABC system, periplasmatic, EC 3.6.3.25
   ATP [cytosol] + Water [cytosol] + thiosulfate(2-) [periplasm] → ADP [cytosol] + proton [cytosol] + hydrogenphosphate [cytosol] + thiosulfate(2-) [cytosol]

404. tetradecanoate (n-C14:0) diffusion extracellular to periplasm
   tetradecanoate (n-C14:0) [extracellular space] ⇌ tetradecanoate (n-C14:0) [periplasm]

405. Tetradecanoate transport via proton symport, periplasmatic
   proton [periplasm] + tetradecanoate (n-C14:0) [periplasm] → proton [cytosol] + tetradecanoate (n-C14:0) [cytosol]

406. L-tyrosine diffusion extracellular to periplasm
   L-tyrosine [extracellular space] ⇌ L-tyrosine [periplasm]

407. L-tyrosine reversible transport via proton symport, periplasmatic
   proton [periplasm] + L-tyrosine [periplasm] ⇌ proton [cytosol] + L-tyrosine [cytosol]

408. uracil diffusion extracellular to periplasm
   uracil [extracellular space] ⇌ uracil [periplasm]

409. uracil transport in via proton symport, periplasmatic
   proton [periplasm] + uracil [periplasm] → proton [cytosol] + uracil [cytosol]

410. L-valine diffusion extracellular to periplasm
   L-valine [extracellular space] ⇌ L-valine [periplasm]

411. L-valine transport via ABC system, periplasmatic
   ATP [cytosol] + Water [cytosol] + L-valine [periplasm] → ADP [cytosol] + proton [cytosol] + hydrogenphosphate [cytosol] + L-valine [cytosol]

412. L-valine reversible transport via proton symport, periplasmatic
   proton [periplasm] + L-valine [periplasm] ⇌ proton [cytosol] + L-valine [cytosol]

413. Xanthine diffusion extracellular to periplasm
   Xanthine [extracellular space] ⇌ Xanthine [periplasm]

414. xanthine transport in via proton symport, periplasmatic
   proton [periplasm] + Xanthine [periplasm] → proton [cytosol] + Xanthine [cytosol]

415. xanthosine diffusion extracellular to periplasm
   xanthosine [extracellular space] ⇌ xanthosine [periplasm]

416. Xanthosine transport via proton symport (periplasm), periplasmatic
   proton [periplasm] + xanthosine [periplasm] ⇌ proton [cytosol] + xanthosine [cytosol]

417. aldehydo-D-xylose diffusion extracellular to periplasm
   aldehydo-D-xylose [extracellular space] ⇌ aldehydo-D-xylose [periplasm]

418. D-xylose transport via ABC system, periplasmatic
   ATP [cytosol] + Water [cytosol] + aldehydo-D-xylose [periplasm] → ADP [cytosol] + proton [cytosol] + hydrogenphosphate [cytosol] + aldehydo-D-xylose [cytosol]

419. D-Xylose Reversible Transport, periplasmatic
   aldehydo-D-xylose [periplasm] ⇌ aldehydo-D-xylose [cytosol]

420. Zinc diffusion extracellular to periplasm
   Zinc [extracellular space] ⇌ Zinc [periplasm]

421. zinc transport via ABC system, periplasmatic, EC 3.6.3.5
   ATP [cytosol] + Water [cytosol] + Zinc [periplasm] → ADP [cytosol] + proton [cytosol] + hydrogenphosphate [cytosol] + Zinc [cytosol]

Subsystem: Transport, periplasmatic